Taurine and hypotaurine metabolism in Clostridium novyi NT
Subsystem of Clostridium_18 (cgj-tang/MAMBO_MCMC_run), a genome-scale metabolic model of Clostridium novyi NT. It holds 3 reactions and 3 genes.
The model file names no subsystems; reactions are grouped by the subsystem or pathway that their identifiers have in BiGG, VMH, KEGG or MetaCyc, so a group may be only a fragment of its pathway.

1. ATP:acetate phosphotransferase (rxn00225_c0), EC 2.7.2.1, 2.7.2.15
   ATP + Acetate <=> ADP + Acetylphosphate  (cytosol_0)
   Genes: fig|386415.7.peg.1328

2. acetyl CoA phosphate acetyltransferase (rxn00173_c0), EC 2.3.1.8
   Phosphate + Acetyl-CoA <=> CoA + Acetylphosphate  (cytosol_0)
   Genes: fig|386415.7.peg.1329

3. L-arginine:taurine amidinotransferase (rxn14301_c0), EC 2.1.4.1
   L-Arginine + Taurine <=> Ornithine + Taurocyamine  (cytosol_0)
   Genes: fig|386415.7.peg.2253

Genes: fig|386415.7.peg.1328, fig|386415.7.peg.2253, fig|386415.7.peg.1329